One subsystem of Prevotella_pallens_ATCC_700821 (opencobra/cobratoolbox), a genome-scale metabolic model of Prevotella pallens ATCC 700821: 4 reactions and 4 genes.

- 2-Dehydro-3-deoxy-D-galactonate 6-phosphate <=> pyruvate + Glyceraldehyde 3-phosphate in the cytosol. 2-dehydro-3-deoxy-6-phosphogalactonate aldolase (EC 4.1.2.21, 4.1.2.55), encoded by g.28900.CDS.1630.
- ATP + D-Galactose => H+ + ADP + (2R,3R,4S,5R,6R)-3,4,5-trihydroxy-6-(hydroxymethyl)oxan-2-yl phosphate in the cytosol. galactokinase, encoded by g.28900.CDS.1799.
- H+ + UTP + D-Glucose 1-phosphate <=> Diphosphate + UDPglucose in the cytosol. UTP-glucose-1-phosphate uridylyltransferase, encoded by unknown gene.
- UDPglucose <=> UDP-D-galactose(2-) in the cytosol. UDPglucose 4-epimerase (EC 5.1.3.2), encoded by g.28900.CDS.1465 or g.28900.CDS.2151.

Subsystem: Galactose metabolism